KBase model GCF_001606005.1: Exchange and demand reactions
Organism: Brevibacterium linens
98 reactions.

Boundary reactions, extracellular space, leaves the system: Gly-Gln; Amylotriose; BET; Gly-Cys; Cytosine; D-Mannitol; L-methionine R-oxide; Acetoacetate; Gly-Met; Spermidine; Maltohexaose; gly-asp-L; N-Acetyl-D-glucosamine; L-Alanine; Fumarate; Butyrate; Gly-Phe; Thyminose; Glycerol-3-phosphate; Thiamin; D-Methionine; Sorbitol; Hg2+; Sucrose; Maltose; Nitrite; Ala-His; Uracil; Ursin; Cys-Gly; L-Glutamine; Ala-Gln; L-Valine; Cd2+; BIOT; L-alanylglycine; Ala-Leu; L-Methionine S-oxide; L-Glutamate; GLUM; Pb; L-Methionine; Allantoin; CO2; Succinate; Gly-Tyr; ala-L-asp-L; Gly-Leu; ala-L-glu-L; L-Lysine; Nitrate; Ferrichrome; gly-glu-L; met-L-ala-L; D-Galactonate; L-Leucine; 4-Hydroxy-benzylalcohol; D-Ribose; gly-pro-L; Glycerol; PPi; Putrescine; TRHL; L-Inositol; L-Proline; Glycine; Salicin; L-Isoleucine; Dulcose; D-Mannose; L-Lactate; XAN; 2-Oxoglutarate; HYXN; Choline; Formate; ala-L-Thr-L; gly-asn-L; D-Fructose.
Boundary reactions, extracellular space, both ways: Ca2+; O2; H+; Sulfate; Mn2+; Cl-; fe3; K+; Co2+; Phosphate; Cu2+; Zn2+; Mg; D-Glucose; NH3; Na+; H2O.
Boundary reactions, cytosol, leaves the system: Biomass; S-Adenosyl-4-methylthio-2-oxobutanoate.